EMBL GEMs Campylobacter coli aerotolerant OR12: Glycerophospholipid metabolism
Organism: Campylobacter coli aerotolerant OR12
88 reactions and 6 genes.
The model file names no subsystems; reactions are grouped by the subsystem or pathway that their identifiers have in BiGG, VMH, KEGG or MetaCyc, so a group may be only a fragment of its pathway.

1. 2-acyl-glycerophospho-ethanolamine acyltransferase (n-C12:0) (2AGPEAT120)
   2-Acyl-sn-glycero-3-phosphoethanolamine (n-C12:0) + ATP + Dodecanoate (n-C12:0) => AMP + Phosphatidylethanolamine (didodecanoyl, n-C12:0) + Diphosphate  (cytosol)
   Genes: FOC43_RS03705 [WP_002776696_1]

2. 2-acyl-glycerophospho-ethanolamine acyltransferase (n-C14:0) (2AGPEAT140)
   2-Acyl-sn-glycero-3-phosphoethanolamine (n-C14:0) + ATP + Tetradecanoate (n-C14:0) => AMP + Phosphatidylethanolamine (ditetradecanoyl, n-C14:0) + Diphosphate  (cytosol)
   Genes: FOC43_RS03705 [WP_002776696_1]

3. 2-acyl-glycerophospho-ethanolamine acyltransferase (n-C14:1) (2AGPEAT141)
   2-Acyl-sn-glycero-3-phosphoethanolamine (n-C14:1) + ATP + Tetradecenoate (n-C14:1) => AMP + Phosphatidylethanolamine (ditetradec-7-enoyl, n-C14:1) + Diphosphate  (cytosol)
   Genes: FOC43_RS03705 [WP_002776696_1]

4. 2-acyl-glycerophospho-ethanolamine acyltransferase (n-C16:0) (2AGPEAT160), EC 2.3.1.40
   2-Acyl-sn-glycero-3-phosphoethanolamine (n-C16:0) + ATP + Hexadecanoate (n-C16:0) => AMP + Phosphatidylethanolamine (dihexadecanoyl, n-C16:0) + Diphosphate  (cytosol)
   Genes: FOC43_RS03705 [WP_002776696_1]

5. 2-acyl-glycerophospho-ethanolamine acyltransferase (n-C16:1) (2AGPEAT161)
   2-Acyl-sn-glycero-3-phosphoethanolamine (n-C16:1) + ATP + Hexadecenoate (n-C16:1) => AMP + Phosphatidylethanolamine (dihexadec-9enoyl, n-C16:1) + Diphosphate  (cytosol)
   Genes: FOC43_RS03705 [WP_002776696_1]

6. 2-acyl-glycerophospho-ethanolamine acyltransferase (n-C18:0) (2AGPEAT180), EC 2.3.1.40
   2-Acyl-sn-glycero-3-phosphoethanolamine (n-C18:0) + ATP + Octadecanoate (n-C18:0) => AMP + Phosphatidylethanolamine (dioctadecanoyl, n-C18:0) + Diphosphate  (cytosol)
   Genes: FOC43_RS03705 [WP_002776696_1]

7. 2-acyl-glycerophospho-ethanolamine acyltransferase (n-C18:1) (2AGPEAT181)
   2-Acyl-sn-glycero-3-phosphoethanolamine (n-C18:1) + ATP + Octadecenoate (n-C18:1) => AMP + Phosphatidylethanolamine (dioctadec-11-enoyl, n-C18:1) + Diphosphate  (cytosol)
   Genes: FOC43_RS03705 [WP_002776696_1]

8. 2-acyl-glycerophospho-glycerol acyltransferase (n-C12:0) (2AGPGAT120)
   2-Acyl-sn-glycero-3-phosphoglycerol (n-C12:0) + ATP + Dodecanoate (n-C12:0) => AMP + Phosphatidylglycerol (didodecanoyl, n-C12:0) + Diphosphate  (cytosol)
   Genes: FOC43_RS03705 [WP_002776696_1]

9. 2-acyl-glycerophospho-glycerol acyltransferase (n-C14:0) (2AGPGAT140)
   2-Acyl-sn-glycero-3-phosphoglycerol (n-C14:0) + ATP + Tetradecanoate (n-C14:0) => AMP + Phosphatidylglycerol (ditetradecanoyl, n-C14:0) + Diphosphate  (cytosol)
   Genes: FOC43_RS03705 [WP_002776696_1]

10. 2-acyl-glycerophospho-glycerol acyltransferase (n-C14:1) (2AGPGAT141)
   2-Acyl-sn-glycero-3-phosphoglycerol (n-C14:1) + ATP + Tetradecenoate (n-C14:1) => AMP + Phosphatidylglycerol (ditetradec-7-enoyl, n-C14:1) + Diphosphate  (cytosol)
   Genes: FOC43_RS03705 [WP_002776696_1]

11. 2-acyl-glycerophospho-glycerol acyltransferase (n-C16:0) (2AGPGAT160)
   2-Acyl-sn-glycero-3-phosphoglycerol (n-C16:0) + ATP + Hexadecanoate (n-C16:0) => AMP + Phosphatidylglycerol (dihexadecanoyl, n-C16:0) + Diphosphate  (cytosol)
   Genes: FOC43_RS03705 [WP_002776696_1]

12. 2-acyl-glycerophospho-glycerol acyltransferase (n-C16:1) (2AGPGAT161)
   2-Acyl-sn-glycero-3-phosphoglycerol (n-C16:1) + ATP + Hexadecenoate (n-C16:1) => AMP + Phosphatidylglycerol (dihexadec-9-enoyl, n-C16:1) + Diphosphate  (cytosol)
   Genes: FOC43_RS03705 [WP_002776696_1]

13. 2-acyl-glycerophospho-glycerol acyltransferase (n-C18:0) (2AGPGAT180)
   2-Acyl-sn-glycero-3-phosphoglycerol (n-C18:0) + ATP + Octadecanoate (n-C18:0) => AMP + Phosphatidylglycerol (dioctadecanoyl, n-C18:0) + Diphosphate  (cytosol)
   Genes: FOC43_RS03705 [WP_002776696_1]

14. 2-acyl-glycerophospho-glycerol acyltransferase (n-C18:1) (2AGPGAT181)
   2-Acyl-sn-glycero-3-phosphoglycerol (n-C18:1) + ATP + Octadecenoate (n-C18:1) => AMP + Phosphatidylglycerol (dioctadec-11-enoyl, n-C18:1) + Diphosphate  (cytosol)
   Genes: FOC43_RS03705 [WP_002776696_1]

15. Acyl-(acyl carrier protein):phosphate acyltransferase (C12:0) (ACPPAT120)
   Dodecanoyl-ACP (n-C12:0ACP) + H+ + Phosphate => Acyl carrier protein + Dodecanoly-phosphate (n-C12:0)  (cytosol)
   Genes: plsX [WP_002786211_1]

16. Acyl-phosphate:glycerol-3-phosphate acyltransferase (C12:0) (APG3PAT120)
   Dodecanoly-phosphate (n-C12:0) + Glycerol 3-phosphate => 1-dodecanoyl-sn-glycerol 3-phosphate + H+ + Phosphate  (cytosol)
   Genes: plsY [WP_002778250_1]

17. 1-tetradecanoyl-sn-glycerol 3-phosphate O-acyltransferase (n-C12:0) (AGPAT120), EC 2.3.1.51
   1-dodecanoyl-sn-glycerol 3-phosphate + Dodecanoyl-ACP (n-C12:0ACP) => Acyl carrier protein + 1,2-didodecanoyl-sn-glycerol 3-phosphate  (cytosol)

18. Phosphatidate phosphatase (n-C12:0) (PAPA120)
   H2O + 1,2-didodecanoyl-sn-glycerol 3-phosphate => 1,2-Diacyl-sn-glycerol (didodecanoyl, n-C12:0) + Phosphate  (cytosol)

19. Diacylglycerol kinase (n-C12:0) (DAGK120)
   1,2-Diacyl-sn-glycerol (didodecanoyl, n-C12:0) + ATP => ADP + H+ + 1,2-didodecanoyl-sn-glycerol 3-phosphate  (cytosol)
   Genes: FOC43_RS06245 [WP_002778018_1]

20. Acyl-(acyl carrier protein):phosphate acyltransferase (C14:0) (ACPPAT140)
   H+ + Myristoyl-ACP (n-C14:0ACP) + Phosphate => Acyl carrier protein + Tetradecanoyl-phosphate (n-C14:0)  (cytosol)
   Genes: plsX [WP_002786211_1]

21. Acyl-phosphate:glycerol-3-phosphate acyltransferase (C14:0) (APG3PAT140)
   Glycerol 3-phosphate + Tetradecanoyl-phosphate (n-C14:0) => 1-tetradecanoyl-sn-glycerol 3-phosphate + H+ + Phosphate  (cytosol)
   Genes: plsY [WP_002778250_1]

22. 1-tetradecanoyl-sn-glycerol 3-phosphate O-acyltransferase (n-C14:0) (AGPAT140), EC 2.3.1.51
   1-tetradecanoyl-sn-glycerol 3-phosphate + Myristoyl-ACP (n-C14:0ACP) => Acyl carrier protein + 1,2-ditetradecanoyl-sn-glycerol 3-phosphate  (cytosol)

23. Phosphatidate phosphatase (n-C14:0) (PAPA140)
   H2O + 1,2-ditetradecanoyl-sn-glycerol 3-phosphate => 1,2-Diacyl-sn-glycerol (ditetradecanoyl, n-C14:0) + Phosphate  (cytosol)

24. Diacylglycerol kinase (n-C14:0) (DAGK140)
   1,2-Diacyl-sn-glycerol (ditetradecanoyl, n-C14:0) + ATP => ADP + H+ + 1,2-ditetradecanoyl-sn-glycerol 3-phosphate  (cytosol)
   Genes: FOC43_RS06245 [WP_002778018_1]

25. Acyl-(acyl carrier protein):phosphate acyltransferase (C14:1) (ACPPAT141)
   H+ + Phosphate + Cis-tetradec-7-enoyl-[acyl-carrier protein] (n-C14:1) => Acyl carrier protein + Tetradecanoyl-phosphate (n-C14:1)  (cytosol)
   Genes: plsX [WP_002786211_1]

26. Acyl-phosphate:glycerol-3-phosphate acyltransferase (C14:1) (APG3PAT141)
   Glycerol 3-phosphate + Tetradecanoyl-phosphate (n-C14:1) => 1-tetradec-7-enoyl-sn-glycerol 3-phosphate + H+ + Phosphate  (cytosol)
   Genes: plsY [WP_002778250_1]

27. 1-tetradec-7-enoyl-sn-glycerol 3-phosphate O-acyltransferase (n-C14:1) (AGPAT141), EC 2.3.1.51
   1-tetradec-7-enoyl-sn-glycerol 3-phosphate + Cis-tetradec-7-enoyl-[acyl-carrier protein] (n-C14:1) => Acyl carrier protein + 1,2-ditetradec-7-enoyl-sn-glycerol 3-phosphate  (cytosol)

28. Phosphatidate phosphatase (n-C14:1) (PAPA141)
   H2O + 1,2-ditetradec-7-enoyl-sn-glycerol 3-phosphate => 1,2-Diacyl-sn-glycerol (ditetradec-7-enoyl, n-C14:1) + Phosphate  (cytosol)

29. Diacylglycerol kinase (n-C14:1) (DAGK141)
   1,2-Diacyl-sn-glycerol (ditetradec-7-enoyl, n-C14:1) + ATP => ADP + H+ + 1,2-ditetradec-7-enoyl-sn-glycerol 3-phosphate  (cytosol)
   Genes: FOC43_RS06245 [WP_002778018_1]

30. Acyl-(acyl carrier protein):phosphate acyltransferase (C16:0) (ACPPAT160)
   H+ + Palmitoyl-ACP (n-C16:0ACP) + Phosphate => Acyl carrier protein + Hexadecanoyl-phosphate (n-C16:0)  (cytosol)
   Genes: plsX [WP_002786211_1]

31. Acyl-phosphate:glycerol-3-phosphate acyltransferase (C16:0) (APG3PAT160)
   Glycerol 3-phosphate + Hexadecanoyl-phosphate (n-C16:0) => 1-hexadecanoyl-sn-glycerol 3-phosphate + H+ + Phosphate  (cytosol)
   Genes: plsY [WP_002778250_1]

32. 1-hexadecanoyl-sn-glycerol 3-phosphate O-acyltransferase (n-C16:0) (AGPAT160), EC 2.3.1.51
   1-hexadecanoyl-sn-glycerol 3-phosphate + Palmitoyl-ACP (n-C16:0ACP) => Acyl carrier protein + 1,2-dihexadecanoyl-sn-glycerol 3-phosphate  (cytosol)

33. Phosphatidate phosphatase (n-C16:0) (PAPA160), EC 3.1.3.4
   H2O + 1,2-dihexadecanoyl-sn-glycerol 3-phosphate => 1,2-Diacyl-sn-glycerol (dihexadecanoyl, n-C16:0) + Phosphate  (cytosol)

34. Diacylglycerol kinase (n-C16:0) (DAGK160), EC 2.7.1.107
   1,2-Diacyl-sn-glycerol (dihexadecanoyl, n-C16:0) + ATP => ADP + H+ + 1,2-dihexadecanoyl-sn-glycerol 3-phosphate  (cytosol)
   Genes: FOC43_RS06245 [WP_002778018_1]

35. Acyl-(acyl carrier protein):phosphate acyltransferase (C16:1) (ACPPAT161)
   H+ + Cis-hexadec-9-enoyl-[acyl-carrier protein] (n-C16:1) + Phosphate => Acyl carrier protein + Hexadecanoyl-phosphate (n-C16:1)  (cytosol)
   Genes: plsX [WP_002786211_1]

36. Acyl-phosphate:glycerol-3-phosphate acyltransferase (C16:1) (APG3PAT161)
   Glycerol 3-phosphate + Hexadecanoyl-phosphate (n-C16:1) => 1-hexadec-9-enoyl-sn-glycerol 3-phosphate + H+ + Phosphate  (cytosol)
   Genes: plsY [WP_002778250_1]

37. 1-hexadec-7-enoyl-sn-glycerol 3-phosphate O-acyltransferase (n-C16:1) (AGPAT161), EC 2.3.1.51
   1-hexadec-9-enoyl-sn-glycerol 3-phosphate + Cis-hexadec-9-enoyl-[acyl-carrier protein] (n-C16:1) => Acyl carrier protein + 1,2-dihexadec-9-enoyl-sn-glycerol 3-phosphate  (cytosol)

38. CDP-diacylglycerol synthetase (n-C16:1) (DASYN161), EC 2.7.7.41
   CTP + H+ + 1,2-dihexadec-9-enoyl-sn-glycerol 3-phosphate => CDP-1,2-dihexadec-9-enoylglycerol + Diphosphate  (cytosol)

39. Phosphatidylserine syntase (n-C16:1) (PSSA161), EC 2.7.8.8
   CDP-1,2-dihexadec-9-enoylglycerol + L-Serine => CMP + H+ + Phosphatidylserine (dihexadec-9-enoyl, n-C16:1)  (cytosol)

40. Phosphatidylserine decarboxylase (n-C16:1) (PSD161), EC 4.1.1.65
   H+ + Phosphatidylserine (dihexadec-9-enoyl, n-C16:1) => CO2 + Phosphatidylethanolamine (dihexadec-9enoyl, n-C16:1)  (cytosol)

41. Acyl-(acyl carrier protein):phosphate acyltransferase (C18:0) (ACPPAT180)
   H+ + Octadecanoyl-ACP (n-C18:0ACP) + Phosphate => Acyl carrier protein + Octadecanoyl-phosphate (n-C18:0)  (cytosol)
   Genes: plsX [WP_002786211_1]

42. Acyl-phosphate:glycerol-3-phosphate acyltransferase (C18:0) (APG3PAT180)
   Glycerol 3-phosphate + Octadecanoyl-phosphate (n-C18:0) => 1-octadecanoyl-sn-glycerol 3-phosphate + H+ + Phosphate  (cytosol)
   Genes: plsY [WP_002778250_1]

43. 1-octadecanoyl-sn-glycerol 3-phosphate O-acyltransferase (n-C18:0) (AGPAT180), EC 2.3.1.51
   1-octadecanoyl-sn-glycerol 3-phosphate + Octadecanoyl-ACP (n-C18:0ACP) => Acyl carrier protein + 1,2-dioctadecanoyl-sn-glycerol 3-phosphate  (cytosol)

44. Phosphatidate phosphatase (n-C18:0) (PAPA180)
   H2O + 1,2-dioctadecanoyl-sn-glycerol 3-phosphate => 1,2-Diacyl-sn-glycerol (dioctadecanoyl, n-C18:0) + Phosphate  (cytosol)

45. Diacylglycerol kinase (n-C18:0) (DAGK180)
   1,2-Diacyl-sn-glycerol (dioctadecanoyl, n-C18:0) + ATP => ADP + H+ + 1,2-dioctadecanoyl-sn-glycerol 3-phosphate  (cytosol)
   Genes: FOC43_RS06245 [WP_002778018_1]

46. Acyl-(acyl carrier protein):phosphate acyltransferase (C18:1) (ACPPAT181)
   H+ + Cis-octadec-11-enoyl-[acyl-carrier protein] (n-C18:1) + Phosphate => Acyl carrier protein + Octadecanoyl-phosphate (n-C18:1)  (cytosol)
   Genes: plsX [WP_002786211_1]

47. Acyl-phosphate:glycerol-3-phosphate acyltransferase (C18:1) (APG3PAT181)
   Glycerol 3-phosphate + Octadecanoyl-phosphate (n-C18:1) => 1-octadec-11-enoyl-sn-glycerol 3-phosphate + H+ + Phosphate  (cytosol)
   Genes: plsY [WP_002778250_1]

48. 1-octadec-7-enoyl-sn-glycerol 3-phosphate O-acyltransferase (n-C18:1) (AGPAT181), EC 2.3.1.51
   1-octadec-11-enoyl-sn-glycerol 3-phosphate + Cis-octadec-11-enoyl-[acyl-carrier protein] (n-C18:1) => Acyl carrier protein + 1,2-dioctadec-11-enoyl-sn-glycerol 3-phosphate  (cytosol)

49. CDP-diacylglycerol synthetase (n-C18:1) (DASYN181), EC 2.7.7.41
   CTP + H+ + 1,2-dioctadec-11-enoyl-sn-glycerol 3-phosphate => CDP-1,2-dioctadec-11-enoylglycerol + Diphosphate  (cytosol)

50. Phosphatidylserine syntase (n-C18:1) (PSSA181), EC 2.7.8.8
   CDP-1,2-dioctadec-11-enoylglycerol + L-Serine => CMP + H+ + Phosphatidylserine (dioctadec-11-enoyl, n-C18:1)  (cytosol)

51. Phosphatidylserine decarboxylase (n-C18:1) (PSD181), EC 4.1.1.65
   H+ + Phosphatidylserine (dioctadec-11-enoyl, n-C18:1) => CO2 + Phosphatidylethanolamine (dioctadec-11-enoyl, n-C18:1)  (cytosol)

52. Diacylglycerol kinase (n-C16:1) (DAGK161)
   1,2-Diacyl-sn-glycerol (dihexadec-9-enoyl, n-C16:1) + ATP => ADP + H+ + 1,2-dihexadec-9-enoyl-sn-glycerol 3-phosphate  (cytosol)
   Genes: FOC43_RS06245 [WP_002778018_1]

53. Diacylglycerol kinase (n-C18:1) (DAGK181)
   1,2-Diacyl-sn-glycerol (dioctadec-11-enoyl, n-C18:1) + ATP => ADP + H+ + 1,2-dioctadec-11-enoyl-sn-glycerol 3-phosphate  (cytosol)
   Genes: FOC43_RS06245 [WP_002778018_1]

54. Glycerol-3-phosphate acyltransferase (C12:0) (G3PAT120), EC 2.3.1.15
   Dodecanoyl-ACP (n-C12:0ACP) + Glycerol 3-phosphate => 1-dodecanoyl-sn-glycerol 3-phosphate + Acyl carrier protein  (cytosol)
   Genes: plsX [WP_002786211_1]

55. Glycerol-3-phosphate acyltransferase (C14:0) (G3PAT140), EC 2.3.1.15
   Glycerol 3-phosphate + Myristoyl-ACP (n-C14:0ACP) => 1-tetradecanoyl-sn-glycerol 3-phosphate + Acyl carrier protein  (cytosol)
   Genes: plsX [WP_002786211_1]

56. Glycerol-3-phosphate acyltransferase (C16:0) (G3PAT160), EC 2.3.1.15
   Glycerol 3-phosphate + Palmitoyl-ACP (n-C16:0ACP) => 1-hexadecanoyl-sn-glycerol 3-phosphate + Acyl carrier protein  (cytosol)
   Genes: plsX [WP_002786211_1]

57. Glycerol-3-phosphate acyltransferase (C16:1) (G3PAT161), EC 2.3.1.15
   Glycerol 3-phosphate + Cis-hexadec-9-enoyl-[acyl-carrier protein] (n-C16:1) => 1-hexadec-9-enoyl-sn-glycerol 3-phosphate + Acyl carrier protein  (cytosol)
   Genes: plsX [WP_002786211_1]

58. Glycerol-3-phosphate acyltransferase (C18:0) (G3PAT180), EC 2.3.1.15
   Glycerol 3-phosphate + Octadecanoyl-ACP (n-C18:0ACP) => 1-octadecanoyl-sn-glycerol 3-phosphate + Acyl carrier protein  (cytosol)
   Genes: plsX [WP_002786211_1]

59. Glycerol-3-phosphate acyltransferase (C18:1) (G3PAT181), EC 2.3.1.15
   Glycerol 3-phosphate + Cis-octadec-11-enoyl-[acyl-carrier protein] (n-C18:1) => 1-octadec-11-enoyl-sn-glycerol 3-phosphate + Acyl carrier protein  (cytosol)
   Genes: plsX [WP_002786211_1]

60. Glycerol-3-phosphate dehydrogenase (NAD) (G3PD1), EC 1.1.1.94
   Glycerol 3-phosphate + NAD+ <=> Dihydroxyacetone phosphate + H+ + NADH  (cytosol)
   Genes: FOC43_RS01685 [WP_002777349_1]

61. Phospholipase A1 (phosphatidylethanolamine, n-C12:0) (periplasm) (PLIPA1E120pp)
   H2O + Phosphatidylethanolamine (didodecanoyl, n-C12:0) => 2-Acyl-sn-glycero-3-phosphoethanolamine (n-C12:0) + Dodecanoate (n-C12:0) + H+  (periplasm)
   Genes: WP_058914583.1

62. Phospholipase A1 (phosphatidylethanolamine, n-C14:0) (periplasm) (PLIPA1E140pp)
   H2O + Phosphatidylethanolamine (ditetradecanoyl, n-C14:0) => 2-Acyl-sn-glycero-3-phosphoethanolamine (n-C14:0) + H+ + Tetradecanoate (n-C14:0)  (periplasm)
   Genes: WP_058914583.1

63. Phospholipase A1 (phosphatidylethanolamine, n-C14:1) (periplasm) (PLIPA1E141pp)
   H2O + Phosphatidylethanolamine (ditetradec-7-enoyl, n-C14:1) => 2-Acyl-sn-glycero-3-phosphoethanolamine (n-C14:1) + H+ + Tetradecenoate (n-C14:1)  (periplasm)
   Genes: WP_058914583.1

64. Phospholipase A1 (phosphatidylethanolamine, n-C16:0) (periplasm) (PLIPA1E160pp), EC 3.1.1.32
   H2O + Phosphatidylethanolamine (dihexadecanoyl, n-C16:0) => 2-Acyl-sn-glycero-3-phosphoethanolamine (n-C16:0) + H+ + Hexadecanoate (n-C16:0)  (periplasm)
   Genes: WP_058914583.1

65. Phospholipase A1 (phosphatidylethanolamine, n-C16:1) (periplasm) (PLIPA1E161pp)
   H2O + Phosphatidylethanolamine (dihexadec-9enoyl, n-C16:1) => 2-Acyl-sn-glycero-3-phosphoethanolamine (n-C16:1) + H+ + Hexadecenoate (n-C16:1)  (periplasm)
   Genes: WP_058914583.1

66. Phospholipase A1 (phosphatidylethanolamine, n-C18:0) (periplasm) (PLIPA1E180pp), EC 3.1.1.32
   H2O + Phosphatidylethanolamine (dioctadecanoyl, n-C18:0) => 2-Acyl-sn-glycero-3-phosphoethanolamine (n-C18:0) + H+ + Octadecanoate (n-C18:0)  (periplasm)
   Genes: WP_058914583.1

67. Phospholipase A1 (phosphatidylethanolamine, n-C18:1) (periplasm) (PLIPA1E181pp)
   H2O + Phosphatidylethanolamine (dioctadec-11-enoyl, n-C18:1) => 2-Acyl-sn-glycero-3-phosphoethanolamine (n-C18:1) + H+ + Octadecenoate (n-C18:1)  (periplasm)
   Genes: WP_058914583.1

68. Phospholipase A1 (phosphatidylglycerol, n-C12:0) (periplasm) (PLIPA1G120pp)
   H2O + Phosphatidylglycerol (didodecanoyl, n-C12:0) => 2-Acyl-sn-glycero-3-phosphoglycerol (n-C12:0) + Dodecanoate (n-C12:0) + H+  (periplasm)
   Genes: WP_058914583.1

69. Phospholipase A1 (phosphatidylglycerol, n-C14:0) (periplasm) (PLIPA1G140pp)
   H2O + Phosphatidylglycerol (ditetradecanoyl, n-C14:0) => 2-Acyl-sn-glycero-3-phosphoglycerol (n-C14:0) + H+ + Tetradecanoate (n-C14:0)  (periplasm)
   Genes: WP_058914583.1

70. Phospholipase A1 (phosphatidylglycerol, n-C14:1) (periplasm) (PLIPA1G141pp)
   H2O + Phosphatidylglycerol (ditetradec-7-enoyl, n-C14:1) => 2-Acyl-sn-glycero-3-phosphoglycerol (n-C14:1) + H+ + Tetradecenoate (n-C14:1)  (periplasm)
   Genes: WP_058914583.1

71. Phospholipase A1 (phosphatidylglycerol, n-C16:0) (periplasm) (PLIPA1G160pp)
   H2O + Phosphatidylglycerol (dihexadecanoyl, n-C16:0) => 2-Acyl-sn-glycero-3-phosphoglycerol (n-C16:0) + H+ + Hexadecanoate (n-C16:0)  (periplasm)
   Genes: WP_058914583.1

72. Phospholipase A1 (phosphatidylglycerol, n-C16:1) (periplasm) (PLIPA1G161pp)
   H2O + Phosphatidylglycerol (dihexadec-9-enoyl, n-C16:1) => 2-Acyl-sn-glycero-3-phosphoglycerol (n-C16:1) + H+ + Hexadecenoate (n-C16:1)  (periplasm)
   Genes: WP_058914583.1

73. Phospholipase A1 (phosphatidylglycerol, n-C18:0) (periplasm) (PLIPA1G180pp)
   H2O + Phosphatidylglycerol (dioctadecanoyl, n-C18:0) => 2-Acyl-sn-glycero-3-phosphoglycerol (n-C18:0) + H+ + Octadecanoate (n-C18:0)  (periplasm)
   Genes: WP_058914583.1

74. Phospholipase A1 (phosphatidylglycerol, n-C18:1) (periplasm) (PLIPA1G181pp)
   H2O + Phosphatidylglycerol (dioctadec-11-enoyl, n-C18:1) => 2-Acyl-sn-glycero-3-phosphoglycerol (n-C18:1) + H+ + Octadecenoate (n-C18:1)  (periplasm)
   Genes: WP_058914583.1

75. Phospholipase A2 (phosphatidate, n-C12:0) (periplasm) (PLIPA2A120pp), EC 3.1.1.4
   H2O + 1,2-didodecanoyl-sn-glycerol 3-phosphate => 1-dodecanoyl-sn-glycerol 3-phosphate + Dodecanoate (n-C12:0) + H+  (periplasm)
   Genes: WP_058914583.1

76. Lysophospholipase L1 (2-acylglycerophosphotidate, n-C12:0) (periplasm) (LPLIPAL1A120pp), EC 3.1.1.5
   1-dodecanoyl-sn-glycerol 3-phosphate + H2O => Dodecanoate (n-C12:0) + Glycerol 3-phosphate + H+  (periplasm)

77. Phospholipase A2 (phosphatidate, n-C14:0) (periplasm) (PLIPA2A140pp), EC 3.1.1.4
   H2O + 1,2-ditetradecanoyl-sn-glycerol 3-phosphate => 1-tetradecanoyl-sn-glycerol 3-phosphate + H+ + Tetradecanoate (n-C14:0)  (periplasm)
   Genes: WP_058914583.1

78. Lysophospholipase L1 (2-acylglycerophosphotidate, n-C14:0) (periplasm) (LPLIPAL1A140pp), EC 3.1.1.5
   1-tetradecanoyl-sn-glycerol 3-phosphate + H2O => Glycerol 3-phosphate + H+ + Tetradecanoate (n-C14:0)  (periplasm)

79. Phospholipase A2 (phosphatidate, n-C14:1) (periplasm) (PLIPA2A141pp), EC 3.1.1.4
   H2O + 1,2-ditetradec-7-enoyl-sn-glycerol 3-phosphate => 1-tetradec-7-enoyl-sn-glycerol 3-phosphate + H+ + Tetradecenoate (n-C14:1)  (periplasm)
   Genes: WP_058914583.1

80. Lysophospholipase L1 (2-acylglycerophosphotidate, n-C14:1) (periplasm) (LPLIPAL1A141pp), EC 3.1.1.5
   1-tetradec-7-enoyl-sn-glycerol 3-phosphate + H2O => Glycerol 3-phosphate + H+ + Tetradecenoate (n-C14:1)  (periplasm)

81. Phospholipase A2 (phosphatidate, n-C16:0) (periplasm) (PLIPA2A160pp), EC 3.1.1.4
   H2O + 1,2-dihexadecanoyl-sn-glycerol 3-phosphate => 1-hexadecanoyl-sn-glycerol 3-phosphate + H+ + Hexadecanoate (n-C16:0)  (periplasm)
   Genes: WP_058914583.1

82. Lysophospholipase L1 (2-acylglycerophosphotidate, n-C16:0) (periplasm) (LPLIPAL1A160pp), EC 3.1.1.5
   1-hexadecanoyl-sn-glycerol 3-phosphate + H2O => Glycerol 3-phosphate + H+ + Hexadecanoate (n-C16:0)  (periplasm)

83. Phospholipase A2 (phosphatidate, n-C16:1) (periplasm) (PLIPA2A161pp)
   H2O + 1,2-dihexadec-9-enoyl-sn-glycerol 3-phosphate => 1-hexadec-9-enoyl-sn-glycerol 3-phosphate + H+ + Hexadecenoate (n-C16:1)  (periplasm)
   Genes: WP_058914583.1

84. Lysophospholipase L1 (2-acylglycerophosphotidate, n-C16:1) (periplasm) (LPLIPAL1A161pp)
   1-hexadec-9-enoyl-sn-glycerol 3-phosphate + H2O => Glycerol 3-phosphate + H+ + Hexadecenoate (n-C16:1)  (periplasm)

85. Phospholipase A2 (phosphatidate, n-C18:0) (periplasm) (PLIPA2A180pp), EC 3.1.1.4
   H2O + 1,2-dioctadecanoyl-sn-glycerol 3-phosphate => 1-octadecanoyl-sn-glycerol 3-phosphate + H+ + Octadecanoate (n-C18:0)  (periplasm)
   Genes: WP_058914583.1

86. Lysophospholipase L1 (2-acylglycerophosphotidate, n-C18:0) (periplasm) (LPLIPAL1A180pp), EC 3.1.1.5
   1-octadecanoyl-sn-glycerol 3-phosphate + H2O => Glycerol 3-phosphate + H+ + Octadecanoate (n-C18:0)  (periplasm)

87. Phospholipase A2 (phosphatidate, n-C18:1) (periplasm) (PLIPA2A181pp)
   H2O + 1,2-dioctadec-11-enoyl-sn-glycerol 3-phosphate => 1-octadec-11-enoyl-sn-glycerol 3-phosphate + H+ + Octadecenoate (n-C18:1)  (periplasm)
   Genes: WP_058914583.1

88. Lysophospholipase L1 (2-acylglycerophosphotidate, n-C18:1) (periplasm) (LPLIPAL1A181pp)
   1-octadec-11-enoyl-sn-glycerol 3-phosphate + H2O => Glycerol 3-phosphate + H+ + Octadecenoate (n-C18:1)  (periplasm)